Pathway: Tryptophan metabolism - Corynebacterium pseudotuberculosis C231
KEGG pathway cpq00380
Organism: Corynebacterium pseudotuberculosis C231 (Prokaryotes > Bacteria > Actinomycetota > Corynebacterium)
Projected from a reference pathway through KEGG orthologs, so not all of it need apply to this organism.
Class: Metabolism > Amino acid metabolism

## Reactions
* 3-Hydroxyanthranilate => Cinnavalininate. 2 3-Hydroxyanthranilate + 4 Oxygen <=> Cinnavalininate + 2 Superoxide + 2 Hydrogen peroxide + 2 H+ (R02670, EC 1.11.1.6). Catalysed by catalase: CPC231_00900.
* 2-Oxoadipate => Glutaryl-CoA. 2-Oxoadipate + CoA + NAD+ <=> Glutaryl-CoA + CO2 + NADH + H+ (R01933, EC 1.2.1.-). Catalysed by dihydrolipoyl dehydrogenase: lpdA (CPC231_01235).
